One subsystem of Model Exported from COBRA Toolbox (emilpaulitz/PCM), a genome-scale metabolic model of an organism or community that the file does not name: 10 reactions and 6 genes.

- H2O, water + Glutamine → Glutamate + Ammonia in the chloroplast. L-glutamine amidohydrolase (EC 1.4.7.1, 2.6.1.85, 6.3.4.2, 6.3.5.5), encoded by ATAre_6_2G27940.
- Glutamate + L-glutamic → alpha-Ketoglutarate, 2-Oxoglutarate + L-Ornithine + H+, proton in the chloroplast. L-ornithine:2-oxo-acid aminotransferase (reversible), encoded by ATAre_6_3G58150. Evidence and GPR from Uniprot or BRENDA
- alpha-Ketoglutarate, 2-Oxoglutarate + L-Ornithine + H+, proton → Glutamate + L-glutamic in the chloroplast. L-ornithine:2-oxo-acid aminotransferase, encoded by ATAre_6_3G58150. Evidence and GPR from Uniprot or BRENDA
- L-glutamic → H2O, water + H+, proton + (S)-1-pyrroline-5-carboxylate in the chloroplast. (spontaneous), no gene assigned.
- H2O, water + Glutamine → Glutamate + Ammonia in the chloroplast. L-glutamine amidohydrolase (EC 1.4.7.1, 2.6.1.85, 6.3.4.2, 6.3.5.5), encoded by ATAre_6_2G39970.
- H2O, water + Glutamine → Glutamate + Ammonia in the chloroplast. L-glutamine amidohydrolase (EC 1.4.7.1, 2.6.1.85, 6.3.4.2, 6.3.5.5), encoded by ATAre_6_5G13010.
- H2O, water + Glutamine → Glutamate + Ammonia in the chloroplast. L-glutamine amidohydrolase (EC 1.4.7.1, 2.6.1.85, 6.3.4.2, 6.3.5.5), encoded by ATAre_6_5G51700.
- H2O, water + H+, proton + (S)-1-pyrroline-5-carboxylate → L-glutamic in the chloroplast. (spontaneous) (reversible), no gene assigned.
- L-Ornithine + Carbamoyl phosphate → Orthophosphate + L-Citrulline in the chloroplast. Carbamoyl-phosphate:L-ornithine carbamoyltransferase (EC 2.1.3.3), encoded by ATAre_6_1G66940.
- Orthophosphate + L-Citrulline → L-Ornithine + Carbamoyl phosphate in the chloroplast. Carbamoyl-phosphate:L-ornithine carbamoyltransferase (reversible) (EC 2.1.3.3), encoded by ATAre_6_1G66940.

Subsystem: MetaCyc:L-citrulline biosynthesis